# Metabolic pathways - Ornithorhynchus anatinus (platypus) (part 2 of 15)
KEGG pathway oaa01100
Organism: Ornithorhynchus anatinus (platypus) (Eukaryotes > Animals > Mammals > Monotremata)
The steps and any description are KEGG's general ones. This genome's genes are matched to them by orthology.

[N-glycan precursor biosynthesis (module M00055, complete in this genome)]
1) Dolichyl phosphate <=> N-Acetyl-D-glucosaminyldiphosphodolichol. UDP-N-acetyl-alpha-D-glucosamine + Dolichyl phosphate <=> UMP + N-Acetyl-D-glucosaminyldiphosphodolichol (R05969, EC 2.7.8.15). Catalysed by UDP-N-acetylglucosamine--dolichyl-phosphate N-acetylglucosaminephosphotransferase: DPAGT1 (100086347).
2) N-Acetyl-D-glucosaminyldiphosphodolichol <=> N,N'-Chitobiosyldiphosphodolichol. UDP-N-acetyl-D-glucosamine + N-Acetyl-D-glucosaminyldiphosphodolichol <=> UDP + N,N'-Chitobiosyldiphosphodolichol (R05970, EC 2.4.1.141). Catalysed by beta-1,4-N-acetylglucosaminyltransferase: 100076310; beta-1,4-N-acetylglucosaminyltransferase: ALG14 (107547848).
3) N,N'-Chitobiosyldiphosphodolichol <=> (GlcNAc)2 (Man)1 (PP-Dol)1. GDP-D-mannose + N,N'-Chitobiosyldiphosphodolichol <=> GDP + G00003 (R05972, EC 2.4.1.142). Catalysed by beta-1,4-mannosyltransferase: ALG1 (114809056), 114812198.
4) (GlcNAc)2 (Man)1 (PP-Dol)1 <=> (GlcNAc)2 (Man)2 (PP-Dol)1. GDP-D-mannose + G00003 <=> GDP + G00004 (R05973, EC 2.4.1.132). Catalysed by alpha-1,3/alpha-1,6-mannosyltransferase: ALG2 (100092424).
5) (GlcNAc)2 (Man)2 (PP-Dol)1 <=> (GlcNAc)2 (Man)3 (PP-Dol)1. GDP-D-mannose + G00004 <=> GDP + G00005 (R06238, EC 2.4.1.257). Catalysed by alpha-1,3/alpha-1,6-mannosyltransferase: ALG2.
6) (GlcNAc)2 (Man)3 (PP-Dol)1 <=> (GlcNAc)2 (Man)4 (PP-Dol)1. G00005 + GDP-D-mannose <=> G10526 + GDP (R06127, EC 2.4.1.131). Catalysed by alpha-1,2-mannosyltransferase: ALG11 (100082628).
7) (GlcNAc)2 (Man)4 (PP-Dol)1 <=> (GlcNAc)2 (Man)5 (PP-Dol)1. G10526 + GDP-D-mannose <=> G00006 + GDP (R06128, EC 2.4.1.131). Catalysed by alpha-1,2-mannosyltransferase: ALG11.
8) (GlcNAc)2 (Man)5 (PP-Dol)1 <=> (GlcNAc)2 (Man)6 (PP-Dol)1. Dolichyl phosphate D-mannose + G00006 <=> Dolichyl phosphate + G10595 (R06258, EC 2.4.1.258). Catalysed by alpha-1,3-mannosyltransferase: ALG3 (100681362).
9) (GlcNAc)2 (Man)6 (PP-Dol)1 <=> (GlcNAc)2 (Man)7 (PP-Dol)1. Dolichyl phosphate D-mannose + G10595 <=> Dolichyl phosphate + G10596 (R06259, EC 2.4.1.259). Catalysed by alpha-1,2-mannosyltransferase: ALG9 (100088414).
10) (GlcNAc)2 (Man)7 (PP-Dol)1 <=> (GlcNAc)2 (Man)8 (PP-Dol)1. Dolichyl phosphate D-mannose + G10596 <=> Dolichyl phosphate + G10597 (R06260, EC 2.4.1.260). Catalysed by alpha-1,6-mannosyltransferase: ALG12 (100073873).
11) (GlcNAc)2 (Man)8 (PP-Dol)1 <=> (GlcNAc)2 (Man)9 (PP-Dol)1. Dolichyl phosphate D-mannose + G10597 <=> Dolichyl phosphate + G00007 (R06261, EC 2.4.1.261). Catalysed by alpha-1,2-mannosyltransferase: ALG9.
12) From the substrate of step 1: Dolichyl phosphate <=> Dolichyl beta-D-glucosyl phosphate. UDP-glucose + Dolichyl phosphate <=> UDP + Dolichyl beta-D-glucosyl phosphate (R01005, EC 2.4.1.117). Catalysed by dolichyl-phosphate beta-glucosyltransferase: ALG5 (100080881).
13) Dolichyl beta-D-glucosyl phosphate + (GlcNAc)2 (Man)9 (PP-Dol)1 <=> (Glc)1 (GlcNAc)2 (Man)9 (PP-Dol)1. Dolichyl D-glucosyl phosphate + G00007 <=> Dolichyl phosphate + G10598 (R06262, EC 2.4.1.267). Catalysed by alpha-1,3-glucosyltransferase: ALG6 (100087624).
14) (Glc)1 (GlcNAc)2 (Man)9 (PP-Dol)1 <=> (Glc)2 (GlcNAc)2 (Man)9 (PP-Dol)1. Dolichyl D-glucosyl phosphate + G10598 <=> Dolichyl phosphate + G10599 (R06263, EC 2.4.1.265). Catalysed by alpha-1,3-glucosyltransferase: ALG8 (100090090).
15) (Glc)2 (GlcNAc)2 (Man)9 (PP-Dol)1 <=> (Glc)3 (GlcNAc)2 (Man)9 (PP-Dol)1. Dolichyl D-glucosyl phosphate + G10599 <=> Dolichyl phosphate + G00008 (R06264, EC 2.4.1.256). Catalysed by alpha-1,2-glucosyltransferase: ALG10 (100073466).

[Citrate cycle (TCA cycle, Krebs cycle) (module M00009, complete in this genome)]
1) Acetyl-CoA + Oxaloacetate <=> Citrate. Citrate + CoA <=> Acetyl-CoA + H2O + Oxaloacetate (R00351, EC 2.3.3.1). Catalysed by citrate synthase: CS (100078711), 100086659.
2) Citrate <=> Isocitrate. Citrate <=> cis-Aconitate + H2O (R01325, EC 4.2.1.3). Catalysed by aconitate hydratase: ACO1 (100076717), ACO2 (100086732). Then: Isocitrate <=> cis-Aconitate + H2O (R01900, EC 4.2.1.3). Catalysed by aconitate hydratase: ACO1, ACO2. Alternatively: Citrate <=> Isocitrate (R01324, EC 4.2.1.3). Catalysed by aconitate hydratase: ACO1, ACO2.
3) Isocitrate <=> 2-Oxoglutarate. Isocitrate + NADP+ <=> Oxalosuccinate + NADPH + H+ (R01899, EC 1.1.1.42). Catalysed by isocitrate dehydrogenase: IDH2 (100076051), IDH1 (100080086). Then: Oxalosuccinate <=> 2-Oxoglutarate + CO2 (R00268, EC 1.1.1.42). Catalysed by isocitrate dehydrogenase: IDH2, IDH1. Alternatively: Isocitrate + NADP+ <=> 2-Oxoglutarate + CO2 + NADPH + H+ (R00267, EC 1.1.1.42). Catalysed by isocitrate dehydrogenase: IDH2, IDH1. Alternatively: Isocitrate + NAD+ <=> 2-Oxoglutarate + CO2 + NADH + H+ (R00709, EC 1.1.1.41). Catalysed by isocitrate dehydrogenase (NAD+): IDH3G (100080286), IDH3A (100082669), IDH3B (100087586).
4) 2-Oxoglutarate + Enzyme N6-(lipoyl)lysine => [Dihydrolipoyllysine-residue succinyltransferase] S-succinyldihydrolipoyllysine. 2-Oxoglutarate + Thiamin diphosphate <=> 3-Carboxy-1-hydroxypropyl-ThPP + CO2 (R00621, EC 1.2.4.2). Catalysed by 2-oxoglutarate dehydrogenase E1 component: OGDHL (100077907), OGDH (100087515). Then: 3-Carboxy-1-hydroxypropyl-ThPP + Enzyme N6-(lipoyl)lysine <=> [Dihydrolipoyllysine-residue succinyltransferase] S-succinyldihydrolipoyllysine + Thiamin diphosphate (R03316, EC 1.2.4.2). Catalysed by 2-oxoglutarate dehydrogenase E1 component: OGDHL, OGDH. Alternatively: 2-Oxoglutarate + Enzyme N6-(lipoyl)lysine <=> [Dihydrolipoyllysine-residue succinyltransferase] S-succinyldihydrolipoyllysine + CO2 (R01700, EC 1.2.4.2). Catalysed by 2-oxoglutarate dehydrogenase E1 component: OGDHL, OGDH.
5) [Dihydrolipoyllysine-residue succinyltransferase] S-succinyldihydrolipoyllysine => Succinyl-CoA + Enzyme N6-(dihydrolipoyl)lysine. Succinyl-CoA + Enzyme N6-(dihydrolipoyl)lysine <=> CoA + [Dihydrolipoyllysine-residue succinyltransferase] S-succinyldihydrolipoyllysine (R02570, EC 2.3.1.61). Catalysed by 2-oxoglutarate dehydrogenase E2 component (dihydrolipoamide succinyltransferase): DLST (100084647).
6) Enzyme N6-(dihydrolipoyl)lysine <=> Enzyme N6-(lipoyl)lysine. Enzyme N6-(dihydrolipoyl)lysine + NAD+ <=> Enzyme N6-(lipoyl)lysine + NADH + H+ (R07618, EC 1.8.1.4). Catalysed by dihydrolipoyl dehydrogenase: DLD (100078688).
7) Succinyl-CoA <=> Succinate. GTP + Succinate + CoA <=> GDP + Orthophosphate + Succinyl-CoA (R00432, EC 6.2.1.4). Catalysed by succinyl-CoA synthetase alpha subunit: SUCLG1 (100075539); succinyl-CoA synthetase beta subunit: SUCLA2 (100078564), SUCLG2 (100079574). Alternatively: ITP + Succinate + CoA <=> IDP + Orthophosphate + Succinyl-CoA (R00727, EC 6.2.1.4). Catalysed by succinyl-CoA synthetase alpha subunit: SUCLG1; succinyl-CoA synthetase beta subunit: SUCLA2, SUCLG2.
8) Succinate <=> Fumarate. Quinone + Succinate <=> Hydroquinone + Fumarate (R02164, EC 1.3.5.1). Catalysed by succinate dehydrogenase (ubiquinone) flavoprotein subunit: SDHA (100083131); succinate dehydrogenase (ubiquinone) iron-sulfur subunit: SDHB (100074487); succinate dehydrogenase (ubiquinone) cytochrome b560 subunit: SDHC (100089418); succinate dehydrogenase (ubiquinone) membrane anchor subunit: SDHD (114815211).
9) Fumarate <=> (S)-Malate. (S)-Malate <=> Fumarate + H2O (R01082, EC 4.2.1.2). Catalysed by fumarate hydratase, class II: FH (100083629).
10) (S)-Malate <=> Oxaloacetate. (S)-Malate + NAD+ <=> Oxaloacetate + NADH + H+ (R00342, EC 1.1.1.37). Catalysed by malate dehydrogenase: MDH1 (100082315); malate dehydrogenase: MDH2 (100082520).

[Pentose phosphate pathway (Pentose phosphate cycle) (module M00004, complete in this genome)]
1) beta-D-Glucose 6-phosphate <=> D-Glucono-1,5-lactone 6-phosphate. beta-D-Glucose 6-phosphate + NADP+ <=> D-Glucono-1,5-lactone 6-phosphate + NADPH + H+ (R02736, EC 1.1.1.363, 1.1.1.49). Catalysed by glucose-6-phosphate 1-dehydrogenase: G6PD (100073461); hexose-6-phosphate dehydrogenase: H6PD (100082409). Alternatively: beta-D-Glucose 6-phosphate + NAD+ <=> D-Glucono-1,5-lactone 6-phosphate + NADH + H+ (R10907, EC 1.1.1.363). Catalysed by glucose-6-phosphate 1-dehydrogenase: G6PD.
2) D-Glucono-1,5-lactone 6-phosphate <=> 6-Phospho-D-gluconate. D-Glucono-1,5-lactone 6-phosphate + H2O <=> 6-Phospho-D-gluconate (R02035, EC 3.1.1.31). Catalysed by 6-phosphogluconolactonase: PGLS (100088226); hexose-6-phosphate dehydrogenase: H6PD.
3) 6-Phospho-D-gluconate <=> D-Ribulose 5-phosphate. 6-Phospho-D-gluconate + NADP+ <=> D-Ribulose 5-phosphate + CO2 + NADPH + H+ (R01528, EC 1.1.1.44). Catalysed by 6-phosphogluconate dehydrogenase: PGD (100078793). Alternatively: 6-Phospho-D-gluconate + NAD+ <=> D-Ribulose 5-phosphate + CO2 + NADH + H+ (R10221, EC 1.1.1.343). Catalysed by 6-phosphogluconate dehydrogenase: PGD.
4) D-Ribulose 5-phosphate <=> D-Xylulose 5-phosphate (R01529, EC 5.1.3.1). Catalysed by ribulose-phosphate 3-epimerase: RPE (100076980).
5) From the product of step 3: D-Ribulose 5-phosphate <=> D-Ribose 5-phosphate. D-Ribose 5-phosphate <=> D-Ribulose 5-phosphate (R01056, EC 5.3.1.6). Catalysed by ribose 5-phosphate isomerase A: RPIA (100081249).
6) D-Ribose 5-phosphate + D-Xylulose 5-phosphate <=> Sedoheptulose 7-phosphate + D-Glyceraldehyde 3-phosphate. Sedoheptulose 7-phosphate + D-Glyceraldehyde 3-phosphate <=> D-Ribose 5-phosphate + D-Xylulose 5-phosphate (R01641, EC 2.2.1.1). Catalysed by transketolase: TKT (100077129), TKTL1 (103170672).
7) Sedoheptulose 7-phosphate + D-Glyceraldehyde 3-phosphate <=> D-Erythrose 4-phosphate + D-Fructose 6-phosphate (R08575, EC 2.2.1.2). Catalysed by transaldolase: TALDO1 (100083954).
8) D-Erythrose 4-phosphate + D-Xylulose 5-phosphate <=> D-Fructose 6-phosphate + D-Glyceraldehyde 3-phosphate. D-Fructose 6-phosphate + D-Glyceraldehyde 3-phosphate <=> D-Erythrose 4-phosphate + D-Xylulose 5-phosphate (R01067, EC 2.2.1.1). Catalysed by transketolase: TKT, TKTL1.
9) D-Fructose 6-phosphate <=> alpha-D-Glucose 6-phosphate. alpha-D-Glucose 6-phosphate <=> D-Fructose 6-phosphate (R13199, EC 5.3.1.9). Catalysed by glucose-6-phosphate isomerase: GPI (100079206).
10) alpha-D-Glucose 6-phosphate <=> beta-D-Glucose 6-phosphate (R02739, EC 5.3.1.9). Catalysed by glucose-6-phosphate isomerase: GPI.

[Glycolysis (Embden-Meyerhof pathway), glucose => pyruvate (module M00001, complete in this genome)]
1) alpha-D-Glucose <=> alpha-D-Glucose 6-phosphate. ATP + alpha-D-Glucose <=> ADP + alpha-D-Glucose 6-phosphate (R01786, EC 2.7.1.1, 2.7.1.2). Catalysed by hexokinase: HK2 (100074718), HK3 (100079843), HK1 (100085443), HKDC1 (100088018); glucokinase: GCK (100091176), 114815128. Alternatively: alpha-D-Glucose + ADP <=> alpha-D-Glucose 6-phosphate + AMP (R09085, EC 2.7.1.147). Catalysed by ADP-dependent glucokinase: ADPGK (100077123).
2) alpha-D-Glucose 6-phosphate <=> D-Fructose 6-phosphate. Reaction R13199 (GPI), as in step 9 of module M00004.
3) D-Fructose 6-phosphate <=> D-Fructose 1,6-bisphosphate. ATP + D-Fructose 6-phosphate <=> ADP + D-Fructose 1,6-bisphosphate (R00756, EC 2.7.1.11). Catalysed by 6-phosphofructokinase 1: PFKP (100080281), PFKL (100083239), PFKM (103169433).
4) D-Fructose 1,6-bisphosphate <=> Glycerone phosphate + D-Glyceraldehyde 3-phosphate (R01068, EC 4.1.2.13). Catalysed by fructose-bisphosphate aldolase, class I: ALDOA (100073366), ALDOC (100074678), ALDOB (100090188).
5) Glycerone phosphate <=> D-Glyceraldehyde 3-phosphate. D-Glyceraldehyde 3-phosphate <=> Glycerone phosphate (R01015, EC 5.3.1.1). Catalysed by triosephosphate isomerase (TIM): TPI1 (100073825), 100092831.
6) D-Glyceraldehyde 3-phosphate <=> 3-Phospho-D-glyceroyl phosphate. D-Glyceraldehyde 3-phosphate + Orthophosphate + NAD+ <=> 3-Phospho-D-glyceroyl phosphate + NADH + H+ (R01061, EC 1.2.1.12). Catalysed by glyceraldehyde 3-phosphate dehydrogenase (phosphorylating): GAPDH (100076533), 100093508; glyceraldehyde-3-phosphate dehydrogenase (phosphorylating), spermatogenic: GAPDHS (100087612).
7) 3-Phospho-D-glyceroyl phosphate <=> 3-Phospho-D-glycerate. ATP + 3-Phospho-D-glycerate <=> ADP + 3-Phospho-D-glyceroyl phosphate (R01512, EC 2.7.2.3). Catalysed by phosphoglycerate kinase: PGK1 (100075854).
8) 3-Phospho-D-glycerate <=> 2-Phospho-D-glycerate. 2-Phospho-D-glycerate <=> 3-Phospho-D-glycerate (R01518, EC 5.4.2.11). Catalysed by 2,3-bisphosphoglycerate-dependent phosphoglycerate mutase: PGAM1 (100073834), 100073878, PGAM2 (100085823); bisphosphoglycerate/phosphoglycerate mutase: BPGM (100075920).
9) 2-Phospho-D-glycerate <=> Phosphoenolpyruvate. 2-Phospho-D-glycerate <=> Phosphoenolpyruvate + H2O (R00658, EC 4.2.1.11). Catalysed by enolase 1/2/3: ENO1 (100073745), ENO3 (100079819), ENO2 (100090629); enolase 4: ENO4 (100081266).
10) Phosphoenolpyruvate <=> Pyruvate. ATP + Pyruvate <=> ADP + Phosphoenolpyruvate (R00200, EC 2.7.1.40). Catalysed by pyruvate kinase: 100082962, PKM (100084782); pyruvate kinase isozymes R/L: PKLR (114808131).

[O-glycan biosynthesis, mannose type (core M3) (module M00872, complete in this genome)]
1) Dolichyl phosphate D-mannose + [Protein]-L-serine <=> (Man)1 (Ser/Thr)1. Dolichyl phosphate D-mannose + [Protein]-L-serine <=> Dolichyl phosphate + G13027 (R07620, EC 2.4.1.109). Catalysed by dolichyl-phosphate-mannose-protein mannosyltransferase: POMT1 (100075192), POMT2 (100077316).
2) (Man)1 (Ser/Thr)1 <=> (GlcNAc)1 (Man)1 (Ser/Thr)1. UDP-N-acetyl-D-glucosamine + G13027 <=> UDP + G13087 (R11407, EC 2.4.1.312). Catalysed by protein O-mannose beta-1,4-N-acetylglucosaminyltransferase: POMGNT2 (100078600).
3) (GlcNAc)1 (Man)1 (Ser/Thr)1 <=> O-mannose core M3. G13087 + UDP-N-acetyl-D-galactosamine <=> O-mannose core M3 + UDP (R12292, EC 2.4.1.313). Catalysed by beta-1,3-N-acetylgalactosaminyltransferase 2: B3GALNT2 (100081648).
4) O-mannose core M3 <=> Phospho-core M3. O-mannose core M3 + ATP <=> Phospho-core M3 + ADP (R12293, EC 2.7.1.183). Catalysed by glycoprotein-mannosyl O6-kinase: POMK (100082420).
5) New starting compound: CTP + D-Ribitol 5-phosphate <=> CDP-ribitol. CTP + D-Ribitol 5-phosphate <=> Diphosphate + CDP-ribitol (R02921, EC 2.7.7.40). Catalysed by D-ribitol-5-phosphate cytidylyltransferase: CRPPA (103171116).
6) CDP-ribitol + Phospho-core M3 <=> (GalNAc)1 (GlcNAc)1 (Man)1 (Rib-ol)1 (P)2 (Ser/Thr)1. Phospho-core M3 + CDP-ribitol <=> G13093 + CMP (R12294, EC 2.7.8.-). Catalysed by fukutin: FKTN (100076185).
7) (GalNAc)1 (GlcNAc)1 (Man)1 (Rib-ol)1 (P)2 (Ser/Thr)1 <=> (GalNAc)1 (GlcNAc)1 (Man)1 (Rib-ol)2 (P)3 (Ser/Thr)1. G13093 + CDP-ribitol <=> G13094 + CMP (R12295, EC 2.7.8.-). Catalysed by fukutin-related protein: FKRP (100083058).
8) (GalNAc)1 (GlcNAc)1 (Man)1 (Rib-ol)2 (P)3 (Ser/Thr)1 <=> (GalNAc)1 (GlcNAc)1 (Man)1 (Rib-ol)2 (Xyl)1 (P)3 (Ser/Thr)1. UDP-D-xylose + G13094 <=> UDP + G13095 (R12244, EC 2.4.2.61). Catalysed by alpha-dystroglycan beta1,4-xylosyltransferase: RXYLT1 (100086919).
9) (GalNAc)1 (GlcNAc)1 (Man)1 (Rib-ol)2 (Xyl)1 (P)3 (Ser/Thr)1 <=> (GalNAc)1 (GlcA)1 (GlcNAc)1 (Man)1 (Rib-ol)2 (Xyl)1 (P)3 (Ser/Thr)1. G13095 + UDP-D-glucuronate <=> G13096 + UDP (R12296, EC 2.4.1.-). Catalysed by beta-1,4-glucuronyltransferase 1: B4GAT1 (100086023).
10) (GalNAc)1 (GlcA)1 (GlcNAc)1 (Man)1 (Rib-ol)2 (Xyl)1 (P)3 (Ser/Thr)1 <=> (GalNAc)1 (GlcA)1 (GlcNAc)1 (Man)1 (Rib-ol)2 (Xyl)2 (P)3 (Ser/Thr)1. G13096 + UDP-D-xylose <=> G13097 + UDP (R12297, EC 2.4.2.-). Catalysed by glycosyltransferase-like protein LARGE: LARGE1 (100073694), LARGE2 (100076327).
11) (GalNAc)1 (GlcA)1 (GlcNAc)1 (Man)1 (Rib-ol)2 (Xyl)2 (P)3 (Ser/Thr)1 <=> (GalNAc)1 (GlcA)2 (GlcNAc)1 (Man)1 (Rib-ol)2 (Xyl)2 (P)3 (Ser/Thr)1. G13097 + UDP-D-glucuronate <=> G13098 + UDP (R12298, EC 2.4.1.-). Catalysed by glycosyltransferase-like protein LARGE: LARGE1, LARGE2.

[De novo purine biosynthesis, PRPP + glutamine => IMP (module M00048, complete in this genome)]
1) 5-Phospho-alpha-D-ribose 1-diphosphate + L-Glutamine <=> 5-Phosphoribosylamine. 5-Phosphoribosylamine + Diphosphate + L-Glutamate <=> L-Glutamine + 5-Phospho-alpha-D-ribose 1-diphosphate + H2O (R01072, EC 2.4.2.14). Catalysed by amidophosphoribosyltransferase: PPAT (100092533).
2) 5-Phosphoribosylamine <=> 5'-Phosphoribosylglycinamide. ATP + 5-Phosphoribosylamine + Glycine <=> ADP + Orthophosphate + 5'-Phosphoribosylglycinamide (R04144, EC 6.3.4.13). Catalysed by phosphoribosylamine--glycine ligase / phosphoribosylglycinamide formyltransferase / phosphoribosylformylglycinamidine cyclo-ligase: GART (100083317), 100083336.
3) 5'-Phosphoribosylglycinamide <=> 5'-Phosphoribosyl-N-formylglycinamide. 10-Formyltetrahydrofolate + 5'-Phosphoribosylglycinamide <=> Tetrahydrofolate + 5'-Phosphoribosyl-N-formylglycinamide (R04325, EC 2.1.2.2). Catalysed by phosphoribosylamine--glycine ligase / phosphoribosylglycinamide formyltransferase / phosphoribosylformylglycinamidine cyclo-ligase: GART, 100083336.
4) 5'-Phosphoribosyl-N-formylglycinamide <=> 2-(Formamido)-N1-(5'-phosphoribosyl)acetamidine. ATP + 5'-Phosphoribosyl-N-formylglycinamide + L-Glutamine + H2O <=> ADP + Orthophosphate + 2-(Formamido)-N1-(5'-phosphoribosyl)acetamidine + L-Glutamate (R04463, EC 6.3.5.3). Catalysed by phosphoribosylformylglycinamidine synthase: PFAS (100086209).
5) 2-(Formamido)-N1-(5'-phosphoribosyl)acetamidine <=> Aminoimidazole ribotide. ATP + 2-(Formamido)-N1-(5'-phosphoribosyl)acetamidine <=> ADP + Orthophosphate + Aminoimidazole ribotide (R04208, EC 6.3.3.1). Catalysed by phosphoribosylamine--glycine ligase / phosphoribosylglycinamide formyltransferase / phosphoribosylformylglycinamidine cyclo-ligase: GART, 100083336.
6) Aminoimidazole ribotide <=> 5-Carboxyamino-1-(5-phospho-D-ribosyl)imidazole. Reaction R07404. No gene is listed for this step.
7) 5-Carboxyamino-1-(5-phospho-D-ribosyl)imidazole <=> 1-(5-Phospho-D-ribosyl)-5-amino-4-imidazolecarboxylate. Reaction R07405. No gene is listed for this step.
* Alternative to steps 6-7: Aminoimidazole ribotide <=> 1-(5-Phospho-D-ribosyl)-5-amino-4-imidazolecarboxylate. 1-(5-Phospho-D-ribosyl)-5-amino-4-imidazolecarboxylate <=> Aminoimidazole ribotide + CO2 (R04209, EC 4.1.1.21). Catalysed by phosphoribosylaminoimidazole carboxylase / phosphoribosylaminoimidazole-succinocarboxamide synthase: 100086365.
8) 1-(5-Phospho-D-ribosyl)-5-amino-4-imidazolecarboxylate <=> 1-(5'-Phosphoribosyl)-5-amino-4-(N-succinocarboxamide)-imidazole. ATP + 1-(5-Phospho-D-ribosyl)-5-amino-4-imidazolecarboxylate + L-Aspartate <=> ADP + Orthophosphate + 1-(5'-Phosphoribosyl)-5-amino-4-(N-succinocarboxamide)-imidazole (R04591, EC 6.3.2.6). Catalysed by phosphoribosylaminoimidazole carboxylase / phosphoribosylaminoimidazole-succinocarboxamide synthase: 100086365.
9) 1-(5'-Phosphoribosyl)-5-amino-4-(N-succinocarboxamide)-imidazole <=> 1-(5'-Phosphoribosyl)-5-amino-4-imidazolecarboxamide. 1-(5'-Phosphoribosyl)-5-amino-4-(N-succinocarboxamide)-imidazole <=> Fumarate + 1-(5'-Phosphoribosyl)-5-amino-4-imidazolecarboxamide (R04559, EC 4.3.2.2). Catalysed by adenylosuccinate lyase: ADSL (103170817).
10) 1-(5'-Phosphoribosyl)-5-amino-4-imidazolecarboxamide <=> 1-(5'-Phosphoribosyl)-5-formamido-4-imidazolecarboxamide. 10-Formyltetrahydrofolate + 1-(5'-Phosphoribosyl)-5-amino-4-imidazolecarboxamide <=> Tetrahydrofolate + 1-(5'-Phosphoribosyl)-5-formamido-4-imidazolecarboxamide (R04560, EC 2.1.2.3). Catalysed by phosphoribosylaminoimidazolecarboxamide formyltransferase / IMP cyclohydrolase: ATIC (100089876).
11) 1-(5'-Phosphoribosyl)-5-formamido-4-imidazolecarboxamide <=> IMP. IMP + H2O <=> 1-(5'-Phosphoribosyl)-5-formamido-4-imidazolecarboxamide (R01127, EC 3.5.4.10). Catalysed by phosphoribosylaminoimidazolecarboxamide formyltransferase / IMP cyclohydrolase: ATIC.

[Lysine degradation, lysine => saccharopine => acetoacetyl-CoA (module M00032, complete in this genome)]
1) L-Lysine <=> N6-(L-1,3-Dicarboxypropyl)-L-lysine. N6-(L-1,3-Dicarboxypropyl)-L-lysine + NADP+ + H2O <=> L-Lysine + 2-Oxoglutarate + NADPH + H+ (R00716, EC 1.5.1.8). Catalysed by alpha-aminoadipic semialdehyde synthase: AASS (100076030).
2) N6-(L-1,3-Dicarboxypropyl)-L-lysine <=> L-2-Aminoadipate 6-semialdehyde. N6-(L-1,3-Dicarboxypropyl)-L-lysine + NAD+ + H2O <=> L-Glutamate + L-2-Aminoadipate 6-semialdehyde + NADH + H+ (R02313, EC 1.5.1.9). Catalysed by alpha-aminoadipic semialdehyde synthase: AASS.
3) L-2-Aminoadipate 6-semialdehyde <=> L-2-Aminoadipate. L-2-Aminoadipate 6-semialdehyde + NAD+ + H2O <=> L-2-Aminoadipate + NADH + H+ (R03102, EC 1.2.1.31). Catalysed by aldehyde dehydrogenase family 7 member A1: ALDH7A1 (100074256). Alternatively: L-2-Aminoadipate 6-semialdehyde + NADP+ + H2O <=> L-2-Aminoadipate + NADPH + H+ (R03103, EC 1.2.1.31). Catalysed by aldehyde dehydrogenase family 7 member A1: ALDH7A1.
4) L-2-Aminoadipate <=> 2-Oxoadipate. L-2-Aminoadipate + 2-Oxoglutarate <=> 2-Oxoadipate + L-Glutamate (R01939, EC 2.6.1.39). Catalysed by kynurenine/2-aminoadipate aminotransferase: AADAT (100076580).
5) 2-Oxoadipate + Enzyme N6-(lipoyl)lysine => [Dihydrolipoyllysine-residue succinyltransferase] S-glutaryldihydrolipoyllysine. 2-Oxoadipate + Enzyme N6-(lipoyl)lysine <=> [Dihydrolipoyllysine-residue succinyltransferase] S-glutaryldihydrolipoyllysine + CO2 (R01940, EC 1.2.4.-). Catalysed by 2-oxoadipate dehydrogenase E1 component: DHTKD1 (100085444). Alternatively: 2-Oxoadipate + Thiamin diphosphate <=> 4-Carboxy-1-hydroxybutyryl-ThPP + CO2 (R13166, EC 1.2.4.-). Catalysed by 2-oxoadipate dehydrogenase E1 component: DHTKD1. Then: 4-Carboxy-1-hydroxybutyryl-ThPP + Enzyme N6-(lipoyl)lysine <=> [Dihydrolipoyllysine-residue succinyltransferase] S-glutaryldihydrolipoyllysine + Thiamin diphosphate (R13167, EC 1.2.4.-). Catalysed by 2-oxoadipate dehydrogenase E1 component: DHTKD1.
6) [Dihydrolipoyllysine-residue succinyltransferase] S-glutaryldihydrolipoyllysine => Glutaryl-CoA. Glutaryl-CoA + Enzyme N6-(dihydrolipoyl)lysine <=> CoA + [Dihydrolipoyllysine-residue succinyltransferase] S-glutaryldihydrolipoyllysine (R02571, EC 2.3.1.61). Catalysed by 2-oxoglutarate dehydrogenase E2 component (dihydrolipoamide succinyltransferase): DLST.
* Alternative to steps 5-6: 2-Oxoadipate <=> Glutaryl-CoA. 2-Oxoadipate + CoA + NAD+ <=> Glutaryl-CoA + CO2 + NADH + H+ (R01933, EC 1.2.1.-). Catalysed by dihydrolipoyl dehydrogenase: DLD; 2-oxoglutarate dehydrogenase E2 component (dihydrolipoamide succinyltransferase): DLST; 2-oxoadipate dehydrogenase E1 component: DHTKD1.
7) New starting compound: Enzyme N6-(dihydrolipoyl)lysine <=> Enzyme N6-(lipoyl)lysine. Reaction R07618 (DLD), as in step 6 of module M00009.
8) From the product of step 6: Glutaryl-CoA <=> Crotonoyl-CoA. Glutaryl-CoA + Electron-transferring flavoprotein <=> Crotonoyl-CoA + Reduced electron-transferring flavoprotein + CO2 (R02488, EC 1.3.8.6). Catalysed by glutaryl-CoA dehydrogenase: GCDH (100079305).
9) Crotonoyl-CoA <=> (S)-3-Hydroxybutanoyl-CoA. Reaction R03026 (ECHS1, EHHADH, HADHA), as in step 26 of module M00087.
10) (S)-3-Hydroxybutanoyl-CoA <=> Acetoacetyl-CoA. Reaction R01975 (HADH, EHHADH), as in step 27 of module M00087.

[Methionine salvage pathway (module M00034, complete in this genome)]
1) L-Methionine <=> S-Adenosyl-L-methionine. Orthophosphate + Diphosphate + S-Adenosyl-L-methionine <=> ATP + L-Methionine + H2O (R00177, EC 2.5.1.6). Catalysed by S-adenosylmethionine synthetase: MAT1A (100076001), MAT2A (100077796), MAT2B (100082675).
2) S-Adenosyl-L-methionine <=> S-Adenosylmethioninamine. S-Adenosyl-L-methionine + H+ <=> S-Adenosylmethioninamine + CO2 (R00178, EC 4.1.1.50). Catalysed by S-adenosylmethionine decarboxylase: AMD1 (100083534).
3) S-Adenosylmethioninamine <=> 5'-Methylthioadenosine. S-Adenosylmethioninamine + Putrescine <=> 5'-Methylthioadenosine + Spermidine (R01920, EC 2.5.1.16). Catalysed by spermidine synthase: 100079647, SRM (114811997).
4) 5'-Methylthioadenosine <=> 5-Methylthio-D-ribose. Reaction R01401. No gene is listed for this step.
5) 5-Methylthio-D-ribose <=> S-Methyl-5-thio-D-ribose 1-phosphate. Reaction R04143. No gene is listed for this step.
* Alternative to steps 4-5: 5'-Methylthioadenosine <=> S-Methyl-5-thio-D-ribose 1-phosphate. 5'-Methylthioadenosine + Orthophosphate <=> Adenine + S-Methyl-5-thio-D-ribose 1-phosphate (R01402, EC 2.4.2.28). Catalysed by 5'-methylthioadenosine phosphorylase: MTAP (103164785); purine-nucleoside/S-methyl-5'-thioadenosine phosphorylase / adenosine deaminase: LACC1 (100084158).
6) S-Methyl-5-thio-D-ribose 1-phosphate <=> S-Methyl-5-thio-D-ribulose 1-phosphate (R04420, EC 5.3.1.23). Catalysed by methylthioribose-1-phosphate isomerase: MRI1 (100079467).
7) S-Methyl-5-thio-D-ribulose 1-phosphate <=> 2,3-Diketo-5-methylthiopentyl-1-phosphate. S-Methyl-5-thio-D-ribulose 1-phosphate <=> 2,3-Diketo-5-methylthiopentyl-1-phosphate + H2O (R07392, EC 4.2.1.109). Catalysed by methylthioribulose-1-phosphate dehydratase: APIP (100076505).
8) 2,3-Diketo-5-methylthiopentyl-1-phosphate <=> 2-Hydroxy-3-keto-5-methylthiopentenyl-1-phosphate. Reaction R07393. No gene is listed for this step.
9) 2-Hydroxy-3-keto-5-methylthiopentenyl-1-phosphate <=> 1,2-Dihydroxy-5-(methylthio)pent-1-en-3-one. Reaction R07394. No gene is listed for this step.
* Alternative to steps 8-9: 2,3-Diketo-5-methylthiopentyl-1-phosphate <=> 1,2-Dihydroxy-5-(methylthio)pent-1-en-3-one. 2,3-Diketo-5-methylthiopentyl-1-phosphate + H2O <=> 1,2-Dihydroxy-5-(methylthio)pent-1-en-3-one + Orthophosphate (R07395, EC 3.1.3.77). Catalysed by enolase-phosphatase E1: ENOPH1 (100082028).
10) 1,2-Dihydroxy-5-(methylthio)pent-1-en-3-one <=> 4-Methylthio-2-oxobutanoic acid. 1,2-Dihydroxy-5-(methylthio)pent-1-en-3-one + Oxygen <=> 4-Methylthio-2-oxobutanoic acid + Formate (R07364, EC 1.13.11.54). Catalysed by 1,2-dihydroxy-3-keto-5-methylthiopentene dioxygenase: ADI1 (100092733), 100092993.
11) 4-Methylthio-2-oxobutanoic acid <=> L-Methionine. 4-Methylthio-2-oxobutanoic acid + L-Glutamate <=> L-Methionine + 2-Oxoglutarate (R07396, EC 2.6.1.5). Catalysed by tyrosine aminotransferase: TAT (100077699).

[Leucine degradation, leucine => acetoacetate + acetyl-CoA (module M00036, complete in this genome)]
1) L-Leucine <=> 4-Methyl-2-oxopentanoate. L-Leucine + 2-Oxoglutarate <=> 4-Methyl-2-oxopentanoate + L-Glutamate (R01090, EC 2.6.1.42). Catalysed by branched-chain amino acid aminotransferase: BCAT1 (100074039), 100086758, BCAT2 (114814708).
2) 4-Methyl-2-oxopentanoate + Enzyme N6-(lipoyl)lysine => [Dihydrolipoyllysine-residue (2-methylpropanoyl)transferase] S-(3-methylbutanoyl)dihydrolipoyllysine. 4-Methyl-2-oxopentanoate + Thiamin diphosphate <=> 3-Methyl-1-hydroxybutyl-ThPP + CO2 (R07601, EC 1.2.4.4). Catalysed by 2-oxoisovalerate dehydrogenase E1 component subunit alpha: BCKDHA (100088094); 2-oxoisovalerate dehydrogenase E1 component subunit beta: BCKDHB (100081828). Then: 3-Methyl-1-hydroxybutyl-ThPP + Enzyme N6-(lipoyl)lysine <=> [Dihydrolipoyllysine-residue (2-methylpropanoyl)transferase] S-(3-methylbutanoyl)dihydrolipoyllysine + Thiamin diphosphate (R07602, EC 1.2.4.4). Catalysed by 2-oxoisovalerate dehydrogenase E1 component subunit alpha: BCKDHA; 2-oxoisovalerate dehydrogenase E1 component subunit beta: BCKDHB.
3) [Dihydrolipoyllysine-residue (2-methylpropanoyl)transferase] S-(3-methylbutanoyl)dihydrolipoyllysine <=> 3-Methylbutanoyl-CoA + Enzyme N6-(dihydrolipoyl)lysine. 3-Methylbutanoyl-CoA + Enzyme N6-(dihydrolipoyl)lysine <=> CoA + [Dihydrolipoyllysine-residue (2-methylpropanoyl)transferase] S-(3-methylbutanoyl)dihydrolipoyllysine (R04097, EC 2.3.1.168). Catalysed by 2-oxoisovalerate dehydrogenase E2 component (dihydrolipoyl transacylase): 100081805, DBT (100085636).
4) Enzyme N6-(dihydrolipoyl)lysine <=> Enzyme N6-(lipoyl)lysine. Reaction R07618 (DLD), as in step 6 of module M00009.
5) From the product of step 3: 3-Methylbutanoyl-CoA <=> 3-Methylcrotonyl-CoA. 3-Methylbutanoyl-CoA + FAD <=> 3-Methylcrotonyl-CoA + FADH2 (R04095, EC 1.3.8.4, 1.3.8.7). Catalysed by acyl-CoA dehydrogenase: ACADM; isovaleryl-CoA dehydrogenase: IVD (100090657).
